AGORA2 Collinsella sp 4 8 47FAA, a genome-scale metabolic model of Collinsella sp 4 8 47FAA: subsystems with one or two reactions

Fatty acid oxidation
- acyl carrier protein + Acetyl-CoA <=> Acetyl-ACP + CoA in the cytosol. Acetyl Coenzyme A Acp Transacylase (EC 2.3.1.38), encoded by HMPREF9463_RS04690 and HMPREF9463_RS04665.
- acyl carrier protein + Malonyl-CoA <=> CoA + Malonyl-[acyl-carrier protein] in the cytosol. Malonyl Coenzyme A-Acp Transacylase (EC 2.3.1.85), encoded by HMPREF9463_RS04675.

Glutathione metabolism
- L-cysteinylglycine + H2O => L-cysteine + Glycine in the cytosol. Alanyl Aminopeptidase (Cys-Gly) (EC 3.4.11.1, 3.4.11.2, 3.4.11.23, 3.4.13.-, 3.4.13.18), encoded by (HMPREF9463_RS04380 or HMPREF9463_RS05315) or (HMPREF9463_RS07135 or HMPREF9463_RS07580) or HMPREF9463_RS04955.
- L-cysteinylglycine + L-glutamate => Reduced glutathione + H2O in the cytosol. Gamma-glutamyltransferase (EC 2.3.2.2), no gene assigned.

Biotin metabolism
- Holocarboxylase (biotin covalent bound to Lys residue of apoC) + ATP + Bicarbonate => ADP + Carboxybiotin-carboxyl-carrier protein + H+ + phosphate in the cytosol. biotin-carboxyl-carrier-protein:carbon-dioxide ligase (ADP-forming), encoded by unknown gene and HMPREF9463_RS04660 and unknown gene and HMPREF9463_RS04650.

Benzoate degradation
- 2-Carboxy-2,5-dihydro-5-oxofuran-2-acetate + H+ => 5-Oxo-4,5-dihydrofuran-2-acetate + CO2 in the cytosol. 4-carboxymuconolactone decarboxylase (EC 4.1.1.44), encoded by HMPREF9463_RS02590.

Heme synthesis
- Coproporphyrinogen III + 2 H+ + O2 => 2 CO2 + 2 H2O + Protoporphyrinogen IX in the cytosol. Coproporphyrinogen Oxidase (O2 Required) (EC 1.3.3.3), encoded by HMPREF9463_RS08380.

Pentose and glucuronate interconversions
- 2-Dehydro-3-deoxy-D-gluconate + ATP => 2-Dehydro-3-deoxy-D-gluconate 6-phosphate + ADP + H+ in the cytosol. 2-dehydro-3-deoxygluconokinase (EC 2.7.1.178, 2.7.1.45), encoded by HMPREF9463_RS02220.

Nucleotide sugar metabolism
- dTTP + D-Glucose 1-phosphate + H+ => dTDP-glucose(2-) + Diphosphate in the cytosol. Glucose-1-Phosphate Thymidylyltransferase (EC 2.7.7.24), encoded by HMPREF9463_RS08800 or HMPREF9463_RS07955 or HMPREF9463_RS08805.
- dTDP-glucose(2-) => dTDP-4-dehydro-6-deoxy-alpha-D-glucose(2-) + H2O in the cytosol. DTDPglucose 4, 6-Dehydratase (EC 4.2.1.46), encoded by HMPREF9463_RS08785 or HMPREF9463_RS10115.

tRNA Charging
- ATP + L-glutamate + tRNA (Glu) => AMP + L-Glutamyl-tRNA(Glu) + Diphosphate in the cytosol. Glutamyl-tRNA synthetase (EC 6.1.1.17), encoded by HMPREF9463_RS07810.

Tetrahydrobiopterin metabolism
- GTP + H2O => 7,8-dihydroneopterin 3-triphosphate(4-) + Formate + H+ in the cytosol. GTP Cyclohydrolase I (EC 3.5.4.16), encoded by HMPREF9463_RS09775.

Miscellaneous
- CO2 + H2O <=> H+ + Bicarbonate in the cytosol. Carboxylic Acid Dissociation (EC 4.2.1.1), no gene assigned.

Butanoate metabolism
- Acetoacetyl-CoA + H+ + NADPH => (S)-3-hydroxybutanoyl-CoA(4-) + NADP+ in the cytosol. acetoacetyl-CoA reductase reversible, encoded by HMPREF9463_RS05210.

Oxidative phosphorylation
- H2O + Diphosphate => H+ + 2 phosphate in the cytosol. Inorganic Diphosphatase (EC 3.6.1.1), encoded by HMPREF9463_RS05810.

Plant polysaccharide degradation
- H2O + Raffinose => D-Fructose + Melibiose in the cytosol. raffinose hydrolyzing enzyme (EC 3.2.1.26), encoded by HMPREF9463_RS07280 or HMPREF9463_RS05420 or HMPREF9463_RS05430.

Selenoamino acid metabolism
- ATP + H2O + Selenide => AMP + phosphate + Selenophosphate in the cytosol. Selenophosphate Synthase (EC 2.7.9.3), encoded by HMPREF9463_RS06930.

Lipopolysaccharide biosynthesis
- dTDP-4-dehydro-6-deoxy-L-mannose(2-) + H+ + NADPH <=> dTDP-L-rhamnose + NADP+ in the cytosol. dTDP-4-dehydrorhamnose reductase, reversible (EC 1.1.1.133), encoded by HMPREF9463_RS08775 or HMPREF9463_RS07960.

ROS detoxification
- Hydrogen peroxide + Reduced thioredoxin => 2 H2O + Oxidized thioredoxin in the cytosol. hydrogen peroxide reductase (thioredoxin) (EC 1.11.1.7), encoded by HMPREF9463_RS00735.

Sulfur metabolism
- H+ + NADPH + Oxidized thioredoxin <=> NADP+ + Reduced thioredoxin in the cytosol. Thioredoxin reductase (EC 1.8.1.9), encoded by HMPREF9463_RS08220.

Unassigned
- ATP + D-glycerate => 3-Phospho-D-glycerate + ADP + H+ in the cytosol. ATP:(R)-Glycerate 3-Phosphotransferase Ec:2.7.1.31, encoded by HMPREF9463_RS09230.